A KEGG organism pathway
Organism: Chryseobacterium sp. 6424 (Prokaryotes > Bacteria > Bacteroidota > Chryseobacterium)
The steps and any description are KEGG's general ones. This genome's genes are matched to them by orthology.

[Reactions]
Succinate semialdehyde => Succinate. Succinate semialdehyde + NAD+ + H2O <=> Succinate + NADH + H+ (R00713, EC 1.2.1.16). Catalysed by succinate-semialdehyde dehydrogenase / glutarate-semialdehyde dehydrogenase: CO230_02915.
Succinate semialdehyde => Succinate. Succinate semialdehyde + NADP+ + H2O <=> Succinate + NADPH + H+ (R00714, EC 1.2.1.16, 1.2.1.79). Catalysed by succinate-semialdehyde dehydrogenase / glutarate-semialdehyde dehydrogenase: CO230_02915.
L-Glutamate <=> Ammonia + 2-Oxoglutarate. L-Glutamate + NADP+ + H2O <=> 2-Oxoglutarate + Ammonia + NADPH + H+ (R00248, EC 1.4.1.4). Catalysed by glutamate dehydrogenase (NADP+): CO230_00400.
L-Glutamate => L-Glutamine. ATP + L-Glutamate + Ammonia <=> ADP + Orthophosphate + L-Glutamine (R00253, EC 6.3.1.2). Catalysed by glutamine synthetase: CO230_00495.
L-Glutamine => Ammonia + L-Glutamate. L-Glutamine + H2O <=> L-Glutamate + Ammonia (R00256, EC 6.3.5.5). Catalysed by carbamoyl-phosphate synthase large subunit: CO230_06765; carbamoyl-phosphate synthase small subunit: CO230_06775.
L-Glutamine => Carbamoyl phosphate. 2 ATP + L-Glutamine + HCO3- + H2O <=> 2 ADP + Orthophosphate + L-Glutamate + Carbamoyl phosphate (R00575, EC 6.3.5.5). Catalysed by carbamoyl-phosphate synthase large subunit: CO230_06765; carbamoyl-phosphate synthase small subunit: CO230_06775.
2-Oxoglutaramate => 2-Oxoglutarate. 2-Oxoglutaramate + H2O <=> 2-Oxoglutarate + Ammonia (R00269, EC 3.5.1.3). Catalysed by omega-amidase: CO230_00165.
L-Glutamine => D-Glucosamine 6-phosphate. L-Glutamine + D-Fructose 6-phosphate <=> L-Glutamate + D-Glucosamine 6-phosphate (R00768, EC 2.6.1.16). Catalysed by glutamine---fructose-6-phosphate transaminase (isomerizing): glmS (CO230_03250).
L-Glutamine => 5-Phosphoribosylamine. 5-Phosphoribosylamine + Diphosphate + L-Glutamate <=> L-Glutamine + 5-Phospho-alpha-D-ribose 1-diphosphate + H2O (R01072, EC 2.4.2.14). Catalysed by amidophosphoribosyltransferase: CO230_07160.
(S)-1-Pyrroline-5-carboxylate <=> L-Glutamate. (S)-1-Pyrroline-5-carboxylate + NAD+ + 2 H2O <=> L-Glutamate + NADH + H+ (R00707, EC 1.2.1.88). Catalysed by 1-pyrroline-5-carboxylate dehydrogenase: pruA (CO230_11085).
(S)-1-Pyrroline-5-carboxylate <=> L-Glutamate. (S)-1-Pyrroline-5-carboxylate + NADP+ + 2 H2O <=> L-Glutamate + NADPH + H+ (R00708, EC 1.2.1.88). Catalysed by 1-pyrroline-5-carboxylate dehydrogenase: pruA.
Pyruvate => L-Alanine. L-Alanine + NAD+ + H2O <=> Pyruvate + Ammonia + NADH + H+ (R00396, EC 1.4.1.1). Catalysed by alanine dehydrogenase: CO230_04950.
2-Oxosuccinamate => Oxaloacetate. 2-Oxosuccinamate + H2O <=> Oxaloacetate + Ammonia (R00348, EC 3.5.1.3). Catalysed by omega-amidase: CO230_00165.
L-Aspartate <=> Oxaloacetate. L-Aspartate + 2-Oxoglutarate <=> Oxaloacetate + L-Glutamate (R00355, EC 2.6.1.1). Catalysed by aspartate aminotransferase: CO230_06245, CO230_09735, CO230_05110.
L-Aspartate => Oxaloacetate. L-Aspartate + H2O + Oxygen <=> Oxaloacetate + Ammonia + Hydrogen peroxide (R00357, EC 1.4.3.16). Catalysed by L-aspartate oxidase: nadB (CO230_10955).
L-Asparagine => L-Aspartate. L-Asparagine + H2O <=> L-Aspartate + Ammonia (R00485, EC 3.5.1.1). Catalysed by L-asparaginase: CO230_03285; L-asparaginase / beta-aspartyl-peptidase: CO230_06345.
L-Aspartate => Fumarate. L-Aspartate <=> Fumarate + Ammonia (R00490, EC 4.3.1.1). Catalysed by aspartate ammonia-lyase: aspA (CO230_03695), aspA (CO230_05460).
L-Aspartate <=> L-Asparagine. ATP + L-Aspartate + L-Glutamine + H2O <=> AMP + Diphosphate + L-Asparagine + L-Glutamate (R00578, EC 6.3.5.4). Catalysed by asparagine synthase (glutamine-hydrolysing): asnB (CO230_01520), asnB (CO230_01540), asnB (CO230_08535).
L-Aspartate => N6-(1,2-Dicarboxyethyl)-AMP. GTP + IMP + L-Aspartate <=> GDP + Orthophosphate + N6-(1,2-Dicarboxyethyl)-AMP (R01135, EC 6.3.4.4). Catalysed by adenylosuccinate synthase: CO230_07790.
L-Aspartate => N-Carbamoyl-L-aspartate. Carbamoyl phosphate + L-Aspartate <=> Orthophosphate + N-Carbamoyl-L-aspartate (R01397, EC 2.1.3.2). Catalysed by aspartate carbamoyltransferase catalytic subunit: CO230_06780.
L-Aspartate => N-(L-Arginino)succinate. ATP + L-Citrulline + L-Aspartate <=> AMP + Diphosphate + N-(L-Arginino)succinate (R01954, EC 6.3.4.5). Catalysed by argininosuccinate synthase: argG (CO230_05750).
N-(L-Arginino)succinate => Fumarate. N-(L-Arginino)succinate <=> Fumarate + L-Arginine (R01086, EC 4.3.2.1). Catalysed by argininosuccinate lyase: argH (CO230_05785).

This pathway is Alanine, aspartate and glutamate metabolism - Chryseobacterium sp. 6424.
KEGG pathway chrz00250
Class: Metabolism > Amino acid metabolism
